ecModel (SysBioChalmers/EnzymeConstrained_humanModels): Glycosphingolipid metabolism
Organism: Homo sapiens
135 reactions and 54 genes.

reaction | equation | compartment | EC | gene rule | PMID
arm_HMR_0787: (arm) | glucosylceramide pool + H2O => pmet_HMR_0787 | lysosome | - | GBA1 or SAPCD1 | -
HMR_0787No1: (No1) | 7.9365e-06 prot_P04062 [extracellular] + pmet_HMR_0787 [lysosome] => ceramide pool [lysosome] + glucose [lysosome] | several | - | GBA1 | -
HMR_0787No2: (No2) | pmet_HMR_0787 [lysosome] + 7.9365e-06 prot_Q5SSQ6 [extracellular] => ceramide pool [lysosome] + glucose [lysosome] | several | - | SAPCD1 | -
HMR_0794No1: (No1) | dehydroepiandrosterone sulfate [cytosol] + H2O [cytosol] + 4.2867e-05 prot_P08842 [extracellular] => dehydroepiandrosterone [cytosol] + H+ [cytosol] + sulfate [cytosol] | several | - | STS | -
arm_HMR_0797: (arm) | H2O + SM pool => pmet_HMR_0797 | lysosome | - | SMPD3 or SMPD2 or SMPD4 | -
HMR_0797No1: (No1) | 6.193e-07 prot_Q9NY59 [extracellular] + pmet_HMR_0797 [lysosome] => ceramide pool [lysosome] + H+ [lysosome] + phosphocholine [lysosome] | several | - | SMPD3 | -
HMR_0797No2: (No2) | 6.193e-07 prot_O60906 [extracellular] + pmet_HMR_0797 [lysosome] => ceramide pool [lysosome] + H+ [lysosome] + phosphocholine [lysosome] | several | - | SMPD2 | -
HMR_0797No3: (No3) | 6.193e-07 prot_Q9NXE4 [extracellular] + pmet_HMR_0797 [lysosome] => ceramide pool [lysosome] + H+ [lysosome] + phosphocholine [lysosome] | several | - | SMPD4 | -
arm_HMR_0808: (arm) | globoside + H2O => pmet_HMR_0808 | lysosome | - | HEXB or HEXD or HEXA | -
HMR_0808No1: (No1) | 2.0032e-07 prot_P07686 [extracellular] + pmet_HMR_0808 [lysosome] => globotriaosylceramide [lysosome] + N-acetylgalactosamine [lysosome] | several | - | HEXB | -
arm_HMR_0804: (arm) | globotriaosylceramide + H2O => pmet_HMR_0804 | lysosome | - | HEXB or HEXD or HEXA | -
HMR_0804No1: (No1) | 2.0032e-07 prot_P07686 [extracellular] + pmet_HMR_0804 [lysosome] => galactose [lysosome] + LacCer pool [lysosome] | several | - | HEXB | -
HMR_0804No2: (No2) | 2.0032e-07 prot_Q8WVB3 [extracellular] + pmet_HMR_0804 [lysosome] => galactose [lysosome] + LacCer pool [lysosome] | several | - | HEXD | -
HMR_0804No3: (No3) | 2.0032e-07 prot_P06865 [extracellular] + pmet_HMR_0804 [lysosome] => galactose [lysosome] + LacCer pool [lysosome] | several | - | HEXA | -
HMR_0808No2: (No2) | 2.0032e-07 prot_Q8WVB3 [extracellular] + pmet_HMR_0808 [lysosome] => globotriaosylceramide [lysosome] + N-acetylgalactosamine [lysosome] | several | - | HEXD | -
HMR_0808No3: (No3) | 2.0032e-07 prot_P06865 [extracellular] + pmet_HMR_0808 [lysosome] => globotriaosylceramide [lysosome] + N-acetylgalactosamine [lysosome] | several | - | HEXA | -
HMR_0832No1: (No1) | GM1 [lysosome] + H2O [lysosome] + 1.6276e-06 prot_P16278 [extracellular] + 1.6276e-06 prot_Q6UWU2 [extracellular] + 1.6276e-06 prot_P09848 [extracellular] + 1.6276e-06 prot_Q6ZT21 [extracellular] => galactose [lysosome] + GM2 [lysosome] | several | - | LCT and GLB1L and GLB1 and TMPPE | -
HMR_0835: HMR 0835 | GM2 + GM2A => GM2A-GM2 | lysosome | - | GM2A | -
arm_HMR_0836: (arm) | GM2A-GM2 + H2O => pmet_HMR_0836 | lysosome | - | HEXB or HEXD or HEXA | -
HMR_0836No1: (No1) | 2.0032e-07 prot_P07686 [extracellular] + pmet_HMR_0836 [lysosome] => GM2A [lysosome] + GM3 [lysosome] + N-acetylgalactosamine [lysosome] | several | - | HEXB | -
arm_HMR_0826: (arm) | GM3 + H2O => pmet_HMR_0826 | lysosome | - | NEU3 or NEU1 | -
HMR_0826No1: (No1) | 1.2077e-05 prot_Q9UQ49 [extracellular] + pmet_HMR_0826 [lysosome] => LacCer pool [lysosome] + N-acetylneuraminate [lysosome] | several | - | NEU3 | -
HMR_0826No2: (No2) | 1.2077e-05 prot_Q99519 [extracellular] + pmet_HMR_0826 [lysosome] => LacCer pool [lysosome] + N-acetylneuraminate [lysosome] | several | - | NEU1 | -
HMR_0836No2: (No2) | 2.0032e-07 prot_Q8WVB3 [extracellular] + pmet_HMR_0836 [lysosome] => GM2A [lysosome] + GM3 [lysosome] + N-acetylgalactosamine [lysosome] | several | - | HEXD | -
HMR_0836No3: (No3) | 2.0032e-07 prot_P06865 [extracellular] + pmet_HMR_0836 [lysosome] => GM2A [lysosome] + GM3 [lysosome] + N-acetylgalactosamine [lysosome] | several | - | HEXA | -
HMR_0919No1: (No1) | ceramide pool [cytosol] + UDP-galactose [cytosol] + 0.015246 prot_Q16880 [extracellular] => D-galactosyl-N-acylsphingosine [cytosol] + H+ [cytosol] + UDP [cytosol] | several | - | UGT8 | -
arm_HMR_0924: (arm) | D-galactosyl-N-acylsphingosine + UDP-galactose => pmet_HMR_0924 | cytosol | - | GLT8D1 or B4GALT7 or PIGV or PIGB or POMGNT1 or B4GALT1 or UGGT2 or GALNT7 or B4GALT2 or B4GALT6 or PIGZ or B4GALT4 or STT3A or UGGT1 or B4GALNT3 or PIGM or OGT or B4GALT5 or B4GALT3 or B3GALNT2 or POGLUT1 or STT3B or B3GNT2 or POFUT3 or QTGAL or B3GNT5 or B3GNT3 or B3GALT5 or B3GLCT or ENSG00000189366 or FUT4 or POFUT4 or B3GNT9 | -
HMR_0924No1: (No1) | 5.4616e-08 prot_Q68CQ7 [extracellular] + pmet_HMR_0924 [cytosol] => digalactosylceramide [cytosol] + H+ [cytosol] + UDP [cytosol] | several | - | GLT8D1 | -
HMR_0924No2: (No2) | 5.4616e-08 prot_Q9UBV7 [extracellular] + pmet_HMR_0924 [cytosol] => digalactosylceramide [cytosol] + H+ [cytosol] + UDP [cytosol] | several | - | B4GALT7 | -
HMR_0924No3: (No3) | 5.4616e-08 prot_Q9NUD9 [extracellular] + pmet_HMR_0924 [cytosol] => digalactosylceramide [cytosol] + H+ [cytosol] + UDP [cytosol] | several | - | PIGV | -
HMR_0924No4: (No4) | 5.4616e-08 prot_Q92521 [extracellular] + pmet_HMR_0924 [cytosol] => digalactosylceramide [cytosol] + H+ [cytosol] + UDP [cytosol] | several | - | PIGB | -
HMR_0924No5: (No5) | 5.4616e-08 prot_Q8WZA1 [extracellular] + pmet_HMR_0924 [cytosol] => digalactosylceramide [cytosol] + H+ [cytosol] + UDP [cytosol] | several | - | POMGNT1 | -
HMR_0924No6: (No6) | 5.4616e-08 prot_P15291 [extracellular] + pmet_HMR_0924 [cytosol] => digalactosylceramide [cytosol] + H+ [cytosol] + UDP [cytosol] | several | - | B4GALT1 | -
HMR_0924No7: (No7) | 5.4616e-08 prot_Q9NYU1 [extracellular] + pmet_HMR_0924 [cytosol] => digalactosylceramide [cytosol] + H+ [cytosol] + UDP [cytosol] | several | - | UGGT2 | -
HMR_0924No8: (No8) | 5.4616e-08 prot_Q86SF2 [extracellular] + pmet_HMR_0924 [cytosol] => digalactosylceramide [cytosol] + H+ [cytosol] + UDP [cytosol] | several | - | GALNT7 | -
HMR_0924No9: (No9) | 5.4616e-08 prot_O60909 [extracellular] + pmet_HMR_0924 [cytosol] => digalactosylceramide [cytosol] + H+ [cytosol] + UDP [cytosol] | several | - | B4GALT2 | -
HMR_0924No10: (No10) | 5.4616e-08 prot_Q9UBX8 [extracellular] + pmet_HMR_0924 [cytosol] => digalactosylceramide [cytosol] + H+ [cytosol] + UDP [cytosol] | several | - | B4GALT6 | -
HMR_0924No11: (No11) | 5.4616e-08 prot_Q86VD9 [extracellular] + pmet_HMR_0924 [cytosol] => digalactosylceramide [cytosol] + H+ [cytosol] + UDP [cytosol] | several | - | PIGZ | -
HMR_0924No12: (No12) | 7.716e-05 prot_O60513 [extracellular] + pmet_HMR_0924 [cytosol] => digalactosylceramide [cytosol] + H+ [cytosol] + UDP [cytosol] | several | - | B4GALT4 | -
HMR_0924No13: (No13) | 0.024172 prot_P46977 [extracellular] + pmet_HMR_0924 [cytosol] => digalactosylceramide [cytosol] + H+ [cytosol] + UDP [cytosol] | several | - | STT3A | -
HMR_0924No14: (No14) | 5.4616e-08 prot_Q9NYU2 [extracellular] + pmet_HMR_0924 [cytosol] => digalactosylceramide [cytosol] + H+ [cytosol] + UDP [cytosol] | several | - | UGGT1 | -
HMR_0924No15: (No15) | 5.4616e-08 prot_Q6L9W6 [extracellular] + pmet_HMR_0924 [cytosol] => digalactosylceramide [cytosol] + H+ [cytosol] + UDP [cytosol] | several | - | B4GALNT3 | -
HMR_0924No16: (No16) | 5.4616e-08 prot_Q9H3S5 [extracellular] + pmet_HMR_0924 [cytosol] => digalactosylceramide [cytosol] + H+ [cytosol] + UDP [cytosol] | several | - | PIGM | -
HMR_0924No17: (No17) | 0.00011201 prot_O15294 [extracellular] + pmet_HMR_0924 [cytosol] => digalactosylceramide [cytosol] + H+ [cytosol] + UDP [cytosol] | several | - | OGT | -
HMR_0924No18: (No18) | 5.4616e-08 prot_O43286 [extracellular] + pmet_HMR_0924 [cytosol] => digalactosylceramide [cytosol] + H+ [cytosol] + UDP [cytosol] | several | - | B4GALT5 | -
HMR_0924No19: (No19) | 5.4616e-08 prot_O60512 [extracellular] + pmet_HMR_0924 [cytosol] => digalactosylceramide [cytosol] + H+ [cytosol] + UDP [cytosol] | several | - | B4GALT3 | -
HMR_0924No20: (No20) | 5.4616e-08 prot_Q8NCR0 [extracellular] + pmet_HMR_0924 [cytosol] => digalactosylceramide [cytosol] + H+ [cytosol] + UDP [cytosol] | several | - | B3GALNT2 | -
HMR_0924No21: (No21) | 0.0076523 prot_Q8NBL1 [extracellular] + pmet_HMR_0924 [cytosol] => digalactosylceramide [cytosol] + H+ [cytosol] + UDP [cytosol] | several | - | POGLUT1 | -
HMR_0924No22: (No22) | 0.024172 prot_Q8TCJ2 [extracellular] + pmet_HMR_0924 [cytosol] => digalactosylceramide [cytosol] + H+ [cytosol] + UDP [cytosol] | several | - | STT3B | -
HMR_0924No23: (No23) | 0.0015694 prot_Q9NY97 [extracellular] + pmet_HMR_0924 [cytosol] => digalactosylceramide [cytosol] + H+ [cytosol] + UDP [cytosol] | several | - | B3GNT2 | -
HMR_0924No24: (No24) | 5.4616e-08 prot_Q6P4F1 [extracellular] + pmet_HMR_0924 [cytosol] => digalactosylceramide [cytosol] + H+ [cytosol] + UDP [cytosol] | several | - | POFUT3 | -
HMR_0924No25: (No25) | 5.4616e-08 prot_Q67FW5 [extracellular] + pmet_HMR_0924 [cytosol] => digalactosylceramide [cytosol] + H+ [cytosol] + UDP [cytosol] | several | - | QTGAL | -
HMR_0924No26: (No26) | 5.4616e-08 prot_Q9BYG0 [extracellular] + pmet_HMR_0924 [cytosol] => digalactosylceramide [cytosol] + H+ [cytosol] + UDP [cytosol] | several | - | B3GNT5 | -
HMR_0924No27: (No27) | 0.0015694 prot_Q9Y2A9 [extracellular] + pmet_HMR_0924 [cytosol] => digalactosylceramide [cytosol] + H+ [cytosol] + UDP [cytosol] | several | - | B3GNT3 | -
HMR_0924No28: (No28) | 5.4616e-08 prot_Q9Y2C3 [extracellular] + pmet_HMR_0924 [cytosol] => digalactosylceramide [cytosol] + H+ [cytosol] + UDP [cytosol] | several | - | B3GALT5 | -
HMR_0924No29: (No29) | 5.4616e-08 prot_Q6Y288 [extracellular] + pmet_HMR_0924 [cytosol] => digalactosylceramide [cytosol] + H+ [cytosol] + UDP [cytosol] | several | - | B3GLCT | -
HMR_0924No30: (No30) | 5.4616e-08 prot_Q6GMV1 [extracellular] + pmet_HMR_0924 [cytosol] => digalactosylceramide [cytosol] + H+ [cytosol] + UDP [cytosol] | several | - | ENSG00000189366 | -
HMR_0924No31: (No31) | 5.4616e-08 prot_P22083 [extracellular] + pmet_HMR_0924 [cytosol] => digalactosylceramide [cytosol] + H+ [cytosol] + UDP [cytosol] | several | - | FUT4 | -
HMR_0924No32: (No32) | 5.4616e-08 prot_Q495W5 [extracellular] + pmet_HMR_0924 [cytosol] => digalactosylceramide [cytosol] + H+ [cytosol] + UDP [cytosol] | several | - | POFUT4 | -
HMR_0924No33: (No33) | 5.4616e-08 prot_Q6UX72 [extracellular] + pmet_HMR_0924 [cytosol] => digalactosylceramide [cytosol] + H+ [cytosol] + UDP [cytosol] | several | - | B3GNT9 | -
HMR_0920No1: (No1) | ceramide pool [Golgi apparatus] + UDP-galactose [Golgi apparatus] + 0.015246 prot_Q16880 [extracellular] => D-galactosyl-N-acylsphingosine [Golgi apparatus] + H+ [Golgi apparatus] + UDP [Golgi apparatus] | several | - | UGT8 | -
arm_HMR_0925: (arm) | D-galactosyl-N-acylsphingosine + UDP-galactose => pmet_HMR_0925 | Golgi apparatus | - | GLT8D1 or B4GALT7 or PIGV or PIGB or POMGNT1 or B4GALT1 or UGGT2 or GALNT7 or B4GALT2 or B4GALT6 or PIGZ or B4GALT4 or STT3A or UGGT1 or B4GALNT3 or PIGM or OGT or B4GALT5 or B4GALT3 or B3GALNT2 or POGLUT1 or STT3B or B3GNT2 or POFUT3 or QTGAL or B3GNT5 or B3GNT3 or B3GALT5 or B3GLCT or ENSG00000189366 or FUT4 or POFUT4 or B3GNT9 | -
HMR_0925No1: (No1) | 5.4616e-08 prot_Q68CQ7 [extracellular] + pmet_HMR_0925 [Golgi apparatus] => digalactosylceramide [Golgi apparatus] + H+ [Golgi apparatus] + UDP [Golgi apparatus] | several | - | GLT8D1 | -
HMR_0925No2: (No2) | 5.4616e-08 prot_Q9UBV7 [extracellular] + pmet_HMR_0925 [Golgi apparatus] => digalactosylceramide [Golgi apparatus] + H+ [Golgi apparatus] + UDP [Golgi apparatus] | several | - | B4GALT7 | -
HMR_0925No3: (No3) | 5.4616e-08 prot_Q9NUD9 [extracellular] + pmet_HMR_0925 [Golgi apparatus] => digalactosylceramide [Golgi apparatus] + H+ [Golgi apparatus] + UDP [Golgi apparatus] | several | - | PIGV | -
HMR_0925No4: (No4) | 5.4616e-08 prot_Q92521 [extracellular] + pmet_HMR_0925 [Golgi apparatus] => digalactosylceramide [Golgi apparatus] + H+ [Golgi apparatus] + UDP [Golgi apparatus] | several | - | PIGB | -
HMR_0925No5: (No5) | 5.4616e-08 prot_Q8WZA1 [extracellular] + pmet_HMR_0925 [Golgi apparatus] => digalactosylceramide [Golgi apparatus] + H+ [Golgi apparatus] + UDP [Golgi apparatus] | several | - | POMGNT1 | -
HMR_0925No6: (No6) | 5.4616e-08 prot_P15291 [extracellular] + pmet_HMR_0925 [Golgi apparatus] => digalactosylceramide [Golgi apparatus] + H+ [Golgi apparatus] + UDP [Golgi apparatus] | several | - | B4GALT1 | -
HMR_0925No7: (No7) | 5.4616e-08 prot_Q9NYU1 [extracellular] + pmet_HMR_0925 [Golgi apparatus] => digalactosylceramide [Golgi apparatus] + H+ [Golgi apparatus] + UDP [Golgi apparatus] | several | - | UGGT2 | -
HMR_0925No8: (No8) | 5.4616e-08 prot_Q86SF2 [extracellular] + pmet_HMR_0925 [Golgi apparatus] => digalactosylceramide [Golgi apparatus] + H+ [Golgi apparatus] + UDP [Golgi apparatus] | several | - | GALNT7 | -
HMR_0925No9: (No9) | 5.4616e-08 prot_O60909 [extracellular] + pmet_HMR_0925 [Golgi apparatus] => digalactosylceramide [Golgi apparatus] + H+ [Golgi apparatus] + UDP [Golgi apparatus] | several | - | B4GALT2 | -
HMR_0925No10: (No10) | 5.4616e-08 prot_Q9UBX8 [extracellular] + pmet_HMR_0925 [Golgi apparatus] => digalactosylceramide [Golgi apparatus] + H+ [Golgi apparatus] + UDP [Golgi apparatus] | several | - | B4GALT6 | -
HMR_0925No11: (No11) | 5.4616e-08 prot_Q86VD9 [extracellular] + pmet_HMR_0925 [Golgi apparatus] => digalactosylceramide [Golgi apparatus] + H+ [Golgi apparatus] + UDP [Golgi apparatus] | several | - | PIGZ | -
HMR_0925No12: (No12) | 7.716e-05 prot_O60513 [extracellular] + pmet_HMR_0925 [Golgi apparatus] => digalactosylceramide [Golgi apparatus] + H+ [Golgi apparatus] + UDP [Golgi apparatus] | several | - | B4GALT4 | -
HMR_0925No13: (No13) | 0.024172 prot_P46977 [extracellular] + pmet_HMR_0925 [Golgi apparatus] => digalactosylceramide [Golgi apparatus] + H+ [Golgi apparatus] + UDP [Golgi apparatus] | several | - | STT3A | -
HMR_0925No14: (No14) | 5.4616e-08 prot_Q9NYU2 [extracellular] + pmet_HMR_0925 [Golgi apparatus] => digalactosylceramide [Golgi apparatus] + H+ [Golgi apparatus] + UDP [Golgi apparatus] | several | - | UGGT1 | -
HMR_0925No15: (No15) | 5.4616e-08 prot_Q6L9W6 [extracellular] + pmet_HMR_0925 [Golgi apparatus] => digalactosylceramide [Golgi apparatus] + H+ [Golgi apparatus] + UDP [Golgi apparatus] | several | - | B4GALNT3 | -
HMR_0925No16: (No16) | 5.4616e-08 prot_Q9H3S5 [extracellular] + pmet_HMR_0925 [Golgi apparatus] => digalactosylceramide [Golgi apparatus] + H+ [Golgi apparatus] + UDP [Golgi apparatus] | several | - | PIGM | -
HMR_0925No17: (No17) | 0.00011201 prot_O15294 [extracellular] + pmet_HMR_0925 [Golgi apparatus] => digalactosylceramide [Golgi apparatus] + H+ [Golgi apparatus] + UDP [Golgi apparatus] | several | - | OGT | -
HMR_0925No18: (No18) | 5.4616e-08 prot_O43286 [extracellular] + pmet_HMR_0925 [Golgi apparatus] => digalactosylceramide [Golgi apparatus] + H+ [Golgi apparatus] + UDP [Golgi apparatus] | several | - | B4GALT5 | -
HMR_0925No19: (No19) | 5.4616e-08 prot_O60512 [extracellular] + pmet_HMR_0925 [Golgi apparatus] => digalactosylceramide [Golgi apparatus] + H+ [Golgi apparatus] + UDP [Golgi apparatus] | several | - | B4GALT3 | -
HMR_0925No20: (No20) | 5.4616e-08 prot_Q8NCR0 [extracellular] + pmet_HMR_0925 [Golgi apparatus] => digalactosylceramide [Golgi apparatus] + H+ [Golgi apparatus] + UDP [Golgi apparatus] | several | - | B3GALNT2 | -
HMR_0925No21: (No21) | 0.0076523 prot_Q8NBL1 [extracellular] + pmet_HMR_0925 [Golgi apparatus] => digalactosylceramide [Golgi apparatus] + H+ [Golgi apparatus] + UDP [Golgi apparatus] | several | - | POGLUT1 | -
HMR_0925No22: (No22) | 0.024172 prot_Q8TCJ2 [extracellular] + pmet_HMR_0925 [Golgi apparatus] => digalactosylceramide [Golgi apparatus] + H+ [Golgi apparatus] + UDP [Golgi apparatus] | several | - | STT3B | -
HMR_0925No23: (No23) | 0.0015694 prot_Q9NY97 [extracellular] + pmet_HMR_0925 [Golgi apparatus] => digalactosylceramide [Golgi apparatus] + H+ [Golgi apparatus] + UDP [Golgi apparatus] | several | - | B3GNT2 | -
HMR_0925No24: (No24) | 5.4616e-08 prot_Q6P4F1 [extracellular] + pmet_HMR_0925 [Golgi apparatus] => digalactosylceramide [Golgi apparatus] + H+ [Golgi apparatus] + UDP [Golgi apparatus] | several | - | POFUT3 | -
HMR_0925No25: (No25) | 5.4616e-08 prot_Q67FW5 [extracellular] + pmet_HMR_0925 [Golgi apparatus] => digalactosylceramide [Golgi apparatus] + H+ [Golgi apparatus] + UDP [Golgi apparatus] | several | - | QTGAL | -
HMR_0925No26: (No26) | 5.4616e-08 prot_Q9BYG0 [extracellular] + pmet_HMR_0925 [Golgi apparatus] => digalactosylceramide [Golgi apparatus] + H+ [Golgi apparatus] + UDP [Golgi apparatus] | several | - | B3GNT5 | -
HMR_0925No27: (No27) | 0.0015694 prot_Q9Y2A9 [extracellular] + pmet_HMR_0925 [Golgi apparatus] => digalactosylceramide [Golgi apparatus] + H+ [Golgi apparatus] + UDP [Golgi apparatus] | several | - | B3GNT3 | -
HMR_0925No28: (No28) | 5.4616e-08 prot_Q9Y2C3 [extracellular] + pmet_HMR_0925 [Golgi apparatus] => digalactosylceramide [Golgi apparatus] + H+ [Golgi apparatus] + UDP [Golgi apparatus] | several | - | B3GALT5 | -
HMR_0925No29: (No29) | 5.4616e-08 prot_Q6Y288 [extracellular] + pmet_HMR_0925 [Golgi apparatus] => digalactosylceramide [Golgi apparatus] + H+ [Golgi apparatus] + UDP [Golgi apparatus] | several | - | B3GLCT | -
HMR_0925No30: (No30) | 5.4616e-08 prot_Q6GMV1 [extracellular] + pmet_HMR_0925 [Golgi apparatus] => digalactosylceramide [Golgi apparatus] + H+ [Golgi apparatus] + UDP [Golgi apparatus] | several | - | ENSG00000189366 | -
HMR_0925No31: (No31) | 5.4616e-08 prot_P22083 [extracellular] + pmet_HMR_0925 [Golgi apparatus] => digalactosylceramide [Golgi apparatus] + H+ [Golgi apparatus] + UDP [Golgi apparatus] | several | - | FUT4 | -
HMR_0925No32: (No32) | 5.4616e-08 prot_Q495W5 [extracellular] + pmet_HMR_0925 [Golgi apparatus] => digalactosylceramide [Golgi apparatus] + H+ [Golgi apparatus] + UDP [Golgi apparatus] | several | - | POFUT4 | -
HMR_0925No33: (No33) | 5.4616e-08 prot_Q6UX72 [extracellular] + pmet_HMR_0925 [Golgi apparatus] => digalactosylceramide [Golgi apparatus] + H+ [Golgi apparatus] + UDP [Golgi apparatus] | several | - | B3GNT9 | -
HMR_0921No1: (No1) | ceramide pool [endoplasmic reticulum] + UDP-galactose [endoplasmic reticulum] + 0.015246 prot_Q16880 [extracellular] => D-galactosyl-N-acylsphingosine [endoplasmic reticulum] + H+ [endoplasmic reticulum] + UDP [endoplasmic reticulum] | several | - | UGT8 | -
arm_HMR_0926: (arm) | glucosylceramide pool + UDP-galactose => pmet_HMR_0926 | cytosol | - | GLT8D1 or B4GALT7 or PIGV or PIGB or POMGNT1 or B4GALT1 or UGGT2 or GALNT7 or B4GALT2 or B4GALT6 or PIGZ or B4GALT4 or STT3A or UGGT1 or B4GALNT3 or PIGM or OGT or B4GALT5 or B4GALT3 or B3GALNT2 or POGLUT1 or STT3B or B3GNT2 or POFUT3 or QTGAL or B3GNT5 or B3GNT3 or B3GALT5 or B3GLCT or ENSG00000189366 or FUT4 or POFUT4 or B3GNT9 | -
HMR_0926No1: (No1) | 5.4616e-08 prot_Q68CQ7 [extracellular] + pmet_HMR_0926 [cytosol] => H+ [cytosol] + LacCer pool [cytosol] + UDP [cytosol] | several | - | GLT8D1 | -
HMR_0926No2: (No2) | 5.4616e-08 prot_Q9UBV7 [extracellular] + pmet_HMR_0926 [cytosol] => H+ [cytosol] + LacCer pool [cytosol] + UDP [cytosol] | several | - | B4GALT7 | -
HMR_0926No3: (No3) | 5.4616e-08 prot_Q9NUD9 [extracellular] + pmet_HMR_0926 [cytosol] => H+ [cytosol] + LacCer pool [cytosol] + UDP [cytosol] | several | - | PIGV | -
HMR_0926No4: (No4) | 5.4616e-08 prot_Q92521 [extracellular] + pmet_HMR_0926 [cytosol] => H+ [cytosol] + LacCer pool [cytosol] + UDP [cytosol] | several | - | PIGB | -
HMR_0926No5: (No5) | 5.4616e-08 prot_Q8WZA1 [extracellular] + pmet_HMR_0926 [cytosol] => H+ [cytosol] + LacCer pool [cytosol] + UDP [cytosol] | several | - | POMGNT1 | -
HMR_0926No6: (No6) | 5.4616e-08 prot_P15291 [extracellular] + pmet_HMR_0926 [cytosol] => H+ [cytosol] + LacCer pool [cytosol] + UDP [cytosol] | several | - | B4GALT1 | -
HMR_0926No7: (No7) | 5.4616e-08 prot_Q9NYU1 [extracellular] + pmet_HMR_0926 [cytosol] => H+ [cytosol] + LacCer pool [cytosol] + UDP [cytosol] | several | - | UGGT2 | -
HMR_0926No8: (No8) | 5.4616e-08 prot_Q86SF2 [extracellular] + pmet_HMR_0926 [cytosol] => H+ [cytosol] + LacCer pool [cytosol] + UDP [cytosol] | several | - | GALNT7 | -
HMR_0926No9: (No9) | 5.4616e-08 prot_O60909 [extracellular] + pmet_HMR_0926 [cytosol] => H+ [cytosol] + LacCer pool [cytosol] + UDP [cytosol] | several | - | B4GALT2 | -
HMR_0926No10: (No10) | 5.4616e-08 prot_Q9UBX8 [extracellular] + pmet_HMR_0926 [cytosol] => H+ [cytosol] + LacCer pool [cytosol] + UDP [cytosol] | several | - | B4GALT6 | -
HMR_0926No11: (No11) | 5.4616e-08 prot_Q86VD9 [extracellular] + pmet_HMR_0926 [cytosol] => H+ [cytosol] + LacCer pool [cytosol] + UDP [cytosol] | several | - | PIGZ | -
HMR_0926No12: (No12) | 7.716e-05 prot_O60513 [extracellular] + pmet_HMR_0926 [cytosol] => H+ [cytosol] + LacCer pool [cytosol] + UDP [cytosol] | several | - | B4GALT4 | -
HMR_0926No13: (No13) | 0.024172 prot_P46977 [extracellular] + pmet_HMR_0926 [cytosol] => H+ [cytosol] + LacCer pool [cytosol] + UDP [cytosol] | several | - | STT3A | -
HMR_0926No14: (No14) | 5.4616e-08 prot_Q9NYU2 [extracellular] + pmet_HMR_0926 [cytosol] => H+ [cytosol] + LacCer pool [cytosol] + UDP [cytosol] | several | - | UGGT1 | -
HMR_0926No15: (No15) | 5.4616e-08 prot_Q6L9W6 [extracellular] + pmet_HMR_0926 [cytosol] => H+ [cytosol] + LacCer pool [cytosol] + UDP [cytosol] | several | - | B4GALNT3 | -
HMR_0926No16: (No16) | 5.4616e-08 prot_Q9H3S5 [extracellular] + pmet_HMR_0926 [cytosol] => H+ [cytosol] + LacCer pool [cytosol] + UDP [cytosol] | several | - | PIGM | -
HMR_0926No17: (No17) | 0.00011201 prot_O15294 [extracellular] + pmet_HMR_0926 [cytosol] => H+ [cytosol] + LacCer pool [cytosol] + UDP [cytosol] | several | - | OGT | -
HMR_0926No18: (No18) | 5.4616e-08 prot_O43286 [extracellular] + pmet_HMR_0926 [cytosol] => H+ [cytosol] + LacCer pool [cytosol] + UDP [cytosol] | several | - | B4GALT5 | -
HMR_0926No19: (No19) | 5.4616e-08 prot_O60512 [extracellular] + pmet_HMR_0926 [cytosol] => H+ [cytosol] + LacCer pool [cytosol] + UDP [cytosol] | several | - | B4GALT3 | -
HMR_0926No20: (No20) | 5.4616e-08 prot_Q8NCR0 [extracellular] + pmet_HMR_0926 [cytosol] => H+ [cytosol] + LacCer pool [cytosol] + UDP [cytosol] | several | - | B3GALNT2 | -
HMR_0926No21: (No21) | 0.0076523 prot_Q8NBL1 [extracellular] + pmet_HMR_0926 [cytosol] => H+ [cytosol] + LacCer pool [cytosol] + UDP [cytosol] | several | - | POGLUT1 | -
HMR_0926No22: (No22) | 0.024172 prot_Q8TCJ2 [extracellular] + pmet_HMR_0926 [cytosol] => H+ [cytosol] + LacCer pool [cytosol] + UDP [cytosol] | several | - | STT3B | -
HMR_0926No23: (No23) | 0.0015694 prot_Q9NY97 [extracellular] + pmet_HMR_0926 [cytosol] => H+ [cytosol] + LacCer pool [cytosol] + UDP [cytosol] | several | - | B3GNT2 | -
HMR_0926No24: (No24) | 5.4616e-08 prot_Q6P4F1 [extracellular] + pmet_HMR_0926 [cytosol] => H+ [cytosol] + LacCer pool [cytosol] + UDP [cytosol] | several | - | POFUT3 | -
HMR_0926No25: (No25) | 5.4616e-08 prot_Q67FW5 [extracellular] + pmet_HMR_0926 [cytosol] => H+ [cytosol] + LacCer pool [cytosol] + UDP [cytosol] | several | - | QTGAL | -
HMR_0926No26: (No26) | 5.4616e-08 prot_Q9BYG0 [extracellular] + pmet_HMR_0926 [cytosol] => H+ [cytosol] + LacCer pool [cytosol] + UDP [cytosol] | several | - | B3GNT5 | -
HMR_0926No27: (No27) | 0.0015694 prot_Q9Y2A9 [extracellular] + pmet_HMR_0926 [cytosol] => H+ [cytosol] + LacCer pool [cytosol] + UDP [cytosol] | several | - | B3GNT3 | -
HMR_0926No28: (No28) | 5.4616e-08 prot_Q9Y2C3 [extracellular] + pmet_HMR_0926 [cytosol] => H+ [cytosol] + LacCer pool [cytosol] + UDP [cytosol] | several | - | B3GALT5 | -
HMR_0926No29: (No29) | 5.4616e-08 prot_Q6Y288 [extracellular] + pmet_HMR_0926 [cytosol] => H+ [cytosol] + LacCer pool [cytosol] + UDP [cytosol] | several | - | B3GLCT | -
HMR_0926No30: (No30) | 5.4616e-08 prot_Q6GMV1 [extracellular] + pmet_HMR_0926 [cytosol] => H+ [cytosol] + LacCer pool [cytosol] + UDP [cytosol] | several | - | ENSG00000189366 | -
HMR_0926No31: (No31) | 5.4616e-08 prot_P22083 [extracellular] + pmet_HMR_0926 [cytosol] => H+ [cytosol] + LacCer pool [cytosol] + UDP [cytosol] | several | - | FUT4 | -
HMR_0926No32: (No32) | 5.4616e-08 prot_Q495W5 [extracellular] + pmet_HMR_0926 [cytosol] => H+ [cytosol] + LacCer pool [cytosol] + UDP [cytosol] | several | - | POFUT4 | -
HMR_0926No33: (No33) | 5.4616e-08 prot_Q6UX72 [extracellular] + pmet_HMR_0926 [cytosol] => H+ [cytosol] + LacCer pool [cytosol] + UDP [cytosol] | several | - | B3GNT9 | -
arm_HMR_0790: (arm) | H2O + sulfatide => pmet_HMR_0790 | lysosome | - | ARSD or ARSA or ARSL | -
HMR_0790No1: (No1) | 1.6534e-05 prot_P51689 [extracellular] + pmet_HMR_0790 [lysosome] => D-galactosyl-N-acylsphingosine [lysosome] + H+ [lysosome] + sulfate [lysosome] | several | - | ARSD | -
HMR_0792No1: (No1) | D-galactosyl-N-acylsphingosine [lysosome] + PAPS [lysosome] + 0.0002572 prot_Q99999 [extracellular] => H+ [lysosome] + PAP [lysosome] + sulfatide [lysosome] | several | - | GAL3ST1 | -
HMR_0790No2: (No2) | 1.6534e-05 prot_P15289 [extracellular] + pmet_HMR_0790 [lysosome] => D-galactosyl-N-acylsphingosine [lysosome] + H+ [lysosome] + sulfate [lysosome] | several | - | ARSA | -
HMR_0790No3: (No3) | 1.6534e-05 prot_P51690 [extracellular] + pmet_HMR_0790 [lysosome] => D-galactosyl-N-acylsphingosine [lysosome] + H+ [lysosome] + sulfate [lysosome] | several | - | ARSL | -

Genes: GM2A, GBA1, SAPCD1, ARSD, ARSA, ARSL, GAL3ST1, STS, SMPD3, SMPD2, SMPD4, HEXB, HEXD, HEXA, NEU3, NEU1, LCT, GLB1L, GLB1, TMPPE, UGT8, GLT8D1, B4GALT7, PIGV, PIGB, POMGNT1, B4GALT1, UGGT2, GALNT7, B4GALT2, B4GALT6, PIGZ, B4GALT4, STT3A, UGGT1, B4GALNT3, PIGM, OGT, B4GALT5, B4GALT3, B3GALNT2, POGLUT1, STT3B, B3GNT2, POFUT3, QTGAL, B3GNT5, B3GNT3, B3GALT5, B3GLCT, ENSG00000189366, FUT4, POFUT4, B3GNT9